One subsystem of Pelethenecus_faecipullorum_corn_gapFilled_adapted (ParkinsonLab/Chicken_microbiome), a genome-scale metabolic model of an organism or community that the file does not name: 7 reactions and 6 genes.

- ATP + L-Aspartate <=> ADP + 4-Phospho-L-aspartate in the cytosol. ATP:L-aspartate 4-phosphotransferase (EC 2.7.2.4), encoded by k141_81_5890_7182.
- Phosphate + NADP + L-Aspartate4-semialdehyde <=> H+ + NADPH + 4-Phospho-L-aspartate in the cytosol. L-Aspartate-4-semialdehyde:NADP+ oxidoreductase (phosphorylating) (EC 1.2.1.11), encoded by k141_81_4881_5840.
- Pyruvate + L-Aspartate4-semialdehyde => H2O + H+ + (2S,4S)-4-Hydroxy-2,3,4,5-tetrahydrodipicolinate in the cytosol. L-Aspartate-4-semialdehyde hydro-lyase (adding pyruvate and cyclizing) (EC 4.3.3.7, 4.2.1.52), encoded by k141_67_7902_8711 or k141_81_3129_3971.
- H+ + NADH + (2S,4S)-4-Hydroxy-2,3,4,5-tetrahydrodipicolinate => H2O + NAD + tetrahydrodipicolinate in the cytosol. 2,3,4,5-Tetrahydrodipicolinate:NAD+ oxidoreductase (EC 1.17.1.8, 1.3.1.26), encoded by k141_90_38442_37414.
- H+ + NADPH + (2S,4S)-4-Hydroxy-2,3,4,5-tetrahydrodipicolinate => H2O + NADP + tetrahydrodipicolinate in the cytosol. 2,3,4,5-Tetrahydrodipicolinate:NADP+ oxidoreductase (EC 1.17.1.8, 1.3.1.26), encoded by k141_90_38442_37414.
- LL-2,6-Diaminopimelate <=> meso-2,6-Diaminopimelate in the cytosol. LL-2,6-Diaminoheptanedioate 2-epimerase (EC 5.1.1.7), no gene assigned.
- H+ + meso-2,6-Diaminopimelate => CO2 + L-Lysine in the cytosol. meso-2,6-diaminoheptanedioate carboxy-lyase (L-lysine-forming) (EC 4.1.1.20), encoded by k141_81_1919_3115.

Subsystem: L-lysine biosynthesis I